Methionine Metabolism in an organism or community that the file does not name
Subsystem of 1018 (emmaatlls/git_repository_emma), a genome-scale metabolic model of an organism or community that the file does not name. It holds 23 reactions and 27 genes.
The model file names no subsystems; reactions are grouped by the subsystem or pathway that their identifiers have in BiGG, VMH, KEGG or MetaCyc, so a group may be only a fragment of its pathway.

1. Homoserine O trans acetylase, EC 2.3.1.31
   Acetyl-CoA + L-Homoserine → O Acetyl L homoserine + CoA  (cytosol)
   Genes: ALHEKM_04453 or (ALHEKM_06506 and ALHEKM_06507)

2. O acetylhomoserine  thiol  lyase, EC 2.5.1.49
   O Acetyl L homoserine + Hydrogen sulfide → Acetate + H+ + L-Homocysteine  (cytosol)
   Genes: ALHEKM_01184 or ALHEKM_01238 or ALHEKM_02474 or ALHEKM_04453 or ALHEKM_07236

3. Metb1 (rev), EC 2.5.1.48
   O Acetyl L homoserine + L-Cysteine ⇌ Acetate + L-Cystathionine + H+  (cytosol)
   Genes: ALHEKM_01238

4. Cystathionine g lyase, EC 4.4.1.1
   L-Cystathionine + H2O → 2-Oxobutanoate + L-Cysteine + Ammonium  (cytosol)
   Genes: ALHEKM_04865

5. O-succinylhomoserine lyase (L-cysteine), EC 2.5.1.48
   L-Cysteine + O-Succinyl-L-homoserine → L-Cystathionine + H+ + Succinate  (cytosol)
   Genes: ALHEKM_00968 or ALHEKM_01238 or ALHEKM_04453

6. Cystathionine b-lyase, EC 4.4.1.8
   L-Cystathionine + H2O → L-Homocysteine + Ammonium + Pyruvate  (cytosol)
   Genes: ALHEKM_00968 or ALHEKM_01238 or ALHEKM_04034

7. Adenosylhomocysteinase, EC 3.3.1.1
   S-Adenosyl-L-homocysteine + H2O ⇌ Adenosine + L-Homocysteine  (cytosol)
   Genes: ALHEKM_01670

8. Cystathionine beta synthase, EC 4.2.1.22
   L-Homocysteine + L-Serine → L-Cystathionine + H2O  (cytosol)
   Genes: ALHEKM_04866

9. Homocysteine S-methyltransferase, EC 2.1.1.10
   S-Adenosyl-L-methionine + L-Homocysteine → S-Adenosyl-L-homocysteine + H+ + L-Methionine  (cytosol)
   Genes: ALHEKM_05502

10. S-adenosylhomocysteine nucleosidase, EC 3.2.2.9
   S-Adenosyl-L-homocysteine + H2O → Adenine + S-Ribosyl-L-homocysteine  (cytosol)
   Genes: ALHEKM_06046

11. Cytosine 5 methyltransferase, EC 2.1.1.37
   S-Adenosyl-L-methionine + Cytosine ⇌ 5-Methylcytosine + S-Adenosyl-L-homocysteine + H+  (cytosol)

12. Methionine adenosyltransferase, EC 2.5.1.6
   ATP + H2O + L-Methionine → S-Adenosyl-L-methionine + Phosphate + Diphosphate  (cytosol)
   Genes: ALHEKM_05061

13. Methionine g lyase, EC 4.4.1.11
   H2O + L-Methionine → 2-Oxobutanoate + Methanethiol + Ammonium  (cytosol)
   Genes: ALHEKM_00962

14. Methionine oxidation (spontaneous)
   Hydrogen peroxide + L-Methionine → H2O + L-Methionine Sulfoxide  (cytosol)
   Genes: none (spontaneous)

15. L-methionine-S-oxide reductase, EC 1.8.4.13, 1.8.4.14
   L-Methionine Sulfoxide + Reduced thioredoxin → H2O + L-Methionine + Oxidized thioredoxin  (cytosol)
   Genes: ALHEKM_02531 or ALHEKM_03963 or ALHEKM_04456 or ALHEKM_05470 or ALHEKM_06112

16. Methionine oxidation 2 (spontaneous)
   Hydrogen peroxide + L-Methionine → H2O + L-methionine-R-sulfoxide  (cytosol)
   Genes: none (spontaneous)

17. L-methionine-R-sulfoxide reductase, EC 1.8.4.14
   L-methionine-R-sulfoxide + Reduced thioredoxin → H2O + L-Methionine + Oxidized thioredoxin  (cytosol)
   Genes: ALHEKM_02531 or ALHEKM_03698 or ALHEKM_03963 or ALHEKM_04456 or ALHEKM_05470 or ALHEKM_06112 or (ALHEKM_03698 and ALHEKM_04456) or (ALHEKM_03698 and ALHEKM_05470)

18. MS_1
   L-Homocysteine + 5 Methyltetrahydropteroyltri L glutamate C25H36N8O12 ⇌ Tetrahydropteroyltri L glutamate C24H34N8O12 + L-Methionine  (cytosol)
   Genes: ALHEKM_03140

19. Methionine synthase, EC 2.1.1.13
   5-Methyltetrahydrofolate + L-Homocysteine → H+ + L-Methionine + 5,6,7,8-Tetrahydrofolate  (cytosol)
   Genes: ALHEKM_02994 or ALHEKM_04400 or ALHEKM_06433 or ALHEKM_06825

20. 5 methyltetrahydropteroyltriglutamate homocysteine S methyltransferase, EC 2.1.1.14
   L-Homocysteine + 5 Methyltetrahydropteroyltri L glutamate C25H36N8O12 → Tetrahydropteroyltri L glutamate C24H34N8O12 + L-Methionine  (cytosol)
   Genes: ALHEKM_04400

21. O succinylhomoserine lyase  H2S, EC 2.5.1.-, 2.5.1.48
   Hydrogen sulfide + O-Succinyl-L-homoserine ⇌ L-Homocysteine + Succinate + H+  (cytosol)
   Genes: ALHEKM_02474

22. O-succinylhomoserine lyase (H2S), EC 2.5.1.-, 2.5.1.48
   Hydrogen sulfide + O-Succinyl-L-homoserine ⇌ H+ + L-Homocysteine + Succinate  (cytosol)
   Genes: ALHEKM_01184 or ALHEKM_01238 or ALHEKM_04453

23. O succinylhomoserine lyase  elimination   reversible, EC 2.5.1.48, 4.2.99.9
   H2O + O-Succinyl-L-homoserine → 2-Oxobutanoate + H+ + Ammonium + Succinate  (cytosol)
   Genes: ALHEKM_00968 or ALHEKM_01238